Mada85 (Talon-Jost/SynCom): Reactions with no subsystem (part 3 of 3)
Organism: an organism or community that the file does not name
438 reactions and 89 genes.

reaction | equation | compartment | EC | gene rule | PMID
Xanthosine 5'-phosphate phosphohydrolase | H2O + XMP → Phosphate + Xanthosine | cytosol | 3.1.3.5 | - | -
Xanthine ion-coupled transport | H+ [extracellular space] + XAN [extracellular space] ⇌ H+ [cytosol] + XAN [cytosol] | several | 2.A.40.-.- | - | -
1-tetradec-7-enoyl-sn-glycerol 3-phosphate O-acyltransferase (n-C14:1) | Tetradecenoyl-ACP + 1-tetradec-7-enoyl-sn-glycerol 3-phosphate → ACP + 1,2-ditetradec-7-enoyl-sn-glycerol 3-phosphate | cytosol | 2.3.1.51 | - | -
Lysophospholipase L1 (2-acylglycerophosphotidate, n-C16:0) (periplasm) | H2O + 1-hexadecanoyl-sn-glycerol 3-phosphate → 2 H+ + Glycerol-3-phosphate + Palmitate | cytosol | 3.1.1.5 | - | -
CTP:sn-glycerol-3-phosphate cytidylyltransferase | CTP + Glycerol-3-phosphate ⇌ PPi + CDPglycerol | cytosol | 2.7.7.39 | - | -
isoheptadecanoyl-lipoteichoic acid synthesis (n=24), linked, unsubstituted | 24 CDPglycerol + Diglucosyl-1,2 diisoheptadecanoylglycerol ⇌ 24 H+ + 24 CMP + Isoheptadecanoyllipoteichoic acid (n=24), linked, unsubstituted | cytosol | 2.7.8.12 | - | -
isoheptadecanoyl-lipoteichoic acid synthesis (n=24), linked, glucose substituted | 24 UDP-glucose + Isoheptadecanoyllipoteichoic acid (n=24), linked, unsubstituted ⇌ 24 UDP + Isoheptadecanoyllipoteichoic acid (n=24), linked, glucose substituted | cytosol | 2.4.1.52 | - | -
isoheptadecanoyl-lipoteichoic acid synthesis (n=24), linked, N-acetylglucosamine substituted | 24 UDP-N-acetylglucosamine + Isoheptadecanoyllipoteichoic acid (n=24), linked, unsubstituted ⇌ 24 UDP + Isoheptadecanoyllipoteichoic acid (n=24), linked, N-acetyl-D-glucosamine | cytosol | 2.7.8.- | - | -
anteisoheptadecanoyl-lipoteichoic acid synthesis (n=24), linked, unsubstituted | 24 CDPglycerol + Diglucosyl-1,2 dianteisoheptadecanoylglycerol ⇌ 24 H+ + 24 CMP + Anteisoheptadecanoyllipoteichoic acid (n=24), linked, unsubstituted | cytosol | 2.7.8.12 | - | -
anteisoheptadecanoyl-lipoteichoic acid synthesis (n=24), linked, glucose substituted | 24 UDP-glucose + Anteisoheptadecanoyllipoteichoic acid (n=24), linked, unsubstituted ⇌ 24 UDP + Anteisoheptadecanoyllipoteichoic acid (n=24), linked, glucose substituted | cytosol | 2.4.1.52 | - | -
anteisoheptadecanoyl-lipoteichoic acid synthesis (n=24), linked, N-acetylglucosamine substituted | 24 UDP-N-acetylglucosamine + Anteisoheptadecanoyllipoteichoic acid (n=24), linked, unsubstituted ⇌ 24 UDP + Anteisoheptadecanoyllipoteichoic acid (n=24), linked, N-acetyl-D-glucosamine | cytosol | 2.7.8.- | - | -
isoheptadecanoyl-glycerol-3-phosphate O-acyltransferase | Glycerol-3-phosphate + fa11coa → CoA + 1-isoheptadecanoyl-sn-glycerol 3-phosphate | cytosol | 2.3.1.15 | - | -
isoheptadecanoyl-1-acylglycerol-3-phosphate O-acyltransferase | fa11coa + 1-isoheptadecanoyl-sn-glycerol 3-phosphate → H+ + CoA + 1,2-diisoheptadecanoyl-sn-glycerol 3-phosphate | cytosol | 2.3.1.51 | - | -
isoheptadecanoyl-phosphatidate cytidylyltransferase | CTP + 1,2-diisoheptadecanoyl-sn-glycerol 3-phosphate ⇌ PPi + H+ + CDP-1,2-diisoheptadecanoylglycerol | cytosol | 2.7.7.41 | - | -
isoheptadecanoyl-CDPdiacylglycerol:sn-glycerol-3-phosphate 3-phosphatidyltransferase | Glycerol-3-phosphate + CDP-1,2-diisoheptadecanoylglycerol ⇌ CMP + Diisoheptadecanoylphosphatidylglycerophosphate | cytosol | 2.7.8.5 | - | -
isoheptadecanoyl-Phosphatidylglycerophosphate phosphohydrolase | H2O + Diisoheptadecanoylphosphatidylglycerophosphate → Phosphate + H+ + Diisoheptadecanoylphosphatidylglycerol | cytosol | 3.1.3.27 | - | -
isoheptadecanoyl-phosphatidic acid phosphatase | H2O + 1,2-diisoheptadecanoyl-sn-glycerol 3-phosphate → Phosphate + H+ + 1,2-Diisoheptadecanoyl-sn-glycerol | cytosol | 3.1.3.4 | - | -
isoheptadecanoyl-UDP-glucosyltransferase (monoglucosyl) | UDP-glucose + 1,2-Diisoheptadecanoyl-sn-glycerol ⇌ UDP + Monoglucosyl-1,2 diisoheptadecanoylglycerol | cytosol | - | - | -
isoheptadecanoyl-UDP-glucosyltransferase (diglucosyl) | UDP-glucose + Monoglucosyl-1,2 diisoheptadecanoylglycerol ⇌ UDP + Diglucosyl-1,2 diisoheptadecanoylglycerol | cytosol | - | - | -
anteisoheptadecanoyl-glycerol-3-phosphate O-acyltransferase | Glycerol-3-phosphate + fa12coa → CoA + 1-anteisoheptadecanoyl-sn-glycerol 3-phosphate | cytosol | 2.3.1.15 | - | -
anteisoheptadecanoyl-1-acylglycerol-3-phosphate O-acyltransferase | fa12coa + 1-anteisoheptadecanoyl-sn-glycerol 3-phosphate → H+ + CoA + 1,2-dianteisoheptadecanoyl-sn-glycerol 3-phosphate | cytosol | 2.3.1.51 | - | -
anteisoheptadecanoyl-phosphatidate cytidylyltransferase | CTP + 1,2-dianteisoheptadecanoyl-sn-glycerol 3-phosphate ⇌ PPi + H+ + CDP-1,2-dianteisoheptadecanoylglycerol | cytosol | 2.7.7.41 | - | -
anteisoheptadecanoyl-CDPdiacylglycerol:sn-glycerol-3-phosphate 3-phosphatidyltransferase | Glycerol-3-phosphate + CDP-1,2-dianteisoheptadecanoylglycerol ⇌ CMP + Dianteisoheptadecanoylphosphatidylglycerophosphate | cytosol | 2.7.8.5 | - | -
anteisoheptadecanoyl-Phosphatidylglycerophosphate phosphohydrolase | H2O + Dianteisoheptadecanoylphosphatidylglycerophosphate → Phosphate + H+ + Dianteisoheptadecanoylphosphatidylglycerol | cytosol | 3.1.3.27 | - | -
anteisoheptadecanoyl-phosphatidic acid phosphatase | H2O + 1,2-dianteisoheptadecanoyl-sn-glycerol 3-phosphate → Phosphate + H+ + 1,2-Dianteisoheptadecanoyl-sn-glycerol | cytosol | 3.1.3.4 | - | -
anteisoheptadecanoyl-UDP-glucosyltransferase (monoglucosyl) | UDP-glucose + 1,2-Dianteisoheptadecanoyl-sn-glycerol ⇌ UDP + Monoglucosyl-1,2 dianteisoheptadecanoylglycerol | cytosol | - | - | -
anteisoheptadecanoyl-UDP-glucosyltransferase (diglucosyl) | UDP-glucose + Monoglucosyl-1,2 dianteisoheptadecanoylglycerol ⇌ UDP + Diglucosyl-1,2 dianteisoheptadecanoylglycerol | cytosol | - | - | -
sn-glycerol-3-phosphate phosphohydrolase | H2O + Glycerol-3-phosphate → Phosphate + Glycerol | cytosol | 3.1.3.21 | - | -
Lysophospholipase L1 (2-acylglycerophosphoethanolamine, n-C14:1) (periplasm) | H2O + 1-Acyl-sn-glycero-3-phosphoethanolamine tetradec-7-enoyl → H+ + Glycerophosphoethanolamine + tetradecenoate | cytosol | 3.1.1.5 | - | -
sn-Glycero-3-phosphoethanolamine glycerophosphohydrolase | H2O + Glycerophosphoethanolamine → H+ + Glycerol-3-phosphate + Aminoethanol | cytosol | 3.1.4.46 | - | -
myristoyl-1-acylglycerol-3-phosphate O-acyltransferase | H+ + Myristoyl-CoA + 1-tetradecanoyl-sn-glycerol 3-phosphate → CoA + 1,2-ditetradecanoyl-sn-glycerol 3-phosphate | cytosol | 2.3.1.51 | - | -
ATP:CDP phosphotransferase | ATP + CDP ⇌ ADP + CTP | cytosol | 2.7.4.6 | - | -
CTP aminohydrolase | H2O + H+ + CTP → NH3 + UTP | cytosol | 3.5.4.13 | - | -
UTP:alpha-D-glucose-1-phosphate uridylyltransferase | UTP + Glucose-1-phosphate ⇌ PPi + UDP-glucose | cytosol | 2.7.7.64, 2.7.7.9 | - | -
ATP:UDP phosphotransferase | ATP + UDP ⇌ ADP + UTP | cytosol | 2.7.4.6 | - | -
ATP:dUMP phosphotransferase | H+ + ATP + dUMP ⇌ ADP + dUDP | cytosol | 2.7.4.12, 2.7.4.13, 2.7.4.9 | - | -
Itaconate:CoA ligase (IDP-forming) | H+ + CoA + ITP + Itaconate ⇌ Phosphate + IDP + Itaconyl-CoA | cytosol | 6.2.1.4 | - | -
Itaconate:CoA ligase (GDP-forming) | H+ + CoA + GTP + Itaconate ⇌ Phosphate + GDP + Itaconyl-CoA | cytosol | 6.2.1.4 | - | -
Glycogen transport via proton symport | H+ [extracellular space] + Glycogen [extracellular space] ⇌ H+ [cytosol] + Glycogen [cytosol] | several | - | - | -
Nicotinamide ribonucleotide phosphohydrolase | H2O + Nicotinamide ribonucleotide → Phosphate + N-Ribosylnicotinamide | cytosol | 3.1.3.5 | - | -
5,6-Dihydrouracil amidohydrolase | H2O + Hydrouracil → H+ + 3-Ureidopropanoate | cytosol | 3.5.2.2 | - | -
N-Carbamoyl-beta-alanine amidohydrolase | H2O + 2 H+ + 3-Ureidopropanoate → CO2 + NH3 + beta-Alanine | cytosol | 3.5.1.6 | - | -
trehalose transport via PEP:Pyr PTS | Phosphoenolpyruvate [cytosol] + TRHL [extracellular space] → Pyruvate [cytosol] + Trehalose 6-phosphate [cytosol] | several | - | - | -
cytosine transport in via proton symport | H+ [extracellular space] + Cytosine [extracellular space] ⇌ H+ [cytosol] + Cytosine [cytosol] | several | - | - | -
2-Dehydro-3-deoxy-L-arabinonate hydro-lyase | 2-Dehydro-3-deoxy-L-pentonate → H2O + 2,5-Dioxopentanoate | cytosol | 4.2.1.43 | - | -
ATP:4-methyl-5-(2-hydroxyethyl)-thiazole 2-phosphotransferase | ATP + 4-Methyl-5--2-hydroxyethyl-thiazole → H+ + ADP + 4-Methyl-5--2-phosphoethyl-thiazole | cytosol | 2.7.1.50 | - | -
2-methyl-4-amino-5-hydroxymethylpyrimidine-diphosphate:4-methyl-5-(2-phosphoethyl)-thiazole 2-methyl-4-aminopyridine-5-methenyltransferase | 4-Amino-2-methyl-5-diphosphomethylpyrimidine + 4-Methyl-5--2-phosphoethyl-thiazole → PPi + Thiamine phosphate | cytosol | 2.5.1.3 | - | -
diacylglycerol kinase (n-C14:0) | ATP + 1,2-Diacyl-sn-glycerol ditetradecanoyl → ADP + 1,2-ditetradecanoyl-sn-glycerol 3-phosphate | cytosol | 2.7.1.107 | - | -
Thiamine transporter | H+ [extracellular space] + Thiamin [extracellular space] ⇌ H+ [cytosol] + Thiamin [cytosol] | several | - | - | -
D-sorbitol transport in via proton symport | H+ [extracellular space] + Sorbitol [extracellular space] ⇌ H+ [cytosol] + Sorbitol [cytosol] | several | - | - | -
2-Hydroxy-6-oxo-(2'-aminophenyl)-hexa-2,4-dienoate benzoylhydrolase | H2O + 2-Hydroxy-6-oxo-(2'-aminophenyl)-hexa-2,4-dienoate → H+ + Anthranilate + Oxopent-4-enoate | cytosol | 3.7.1.13 | - | -
Transport of citrate, extracellular | 3 H+ [extracellular space] + Citrate [extracellular space] ⇌ 3 H+ [cytosol] + Citrate [cytosol] | several | 2.A.1.6.- | - | -
N-Acetyl-D-glucosamine-6-phosphate amidohydrolase | H2O + N-Acetyl-D-glucosamine 6-phosphate → Acetate + D-Glucosamine phosphate | cytosol | 3.5.1.25, 3.5.1.80 | - | -
Transport of dicarboxylates, extracellular | 2 H+ [extracellular space] + Fumarate [extracellular space] ⇌ 2 H+ [cytosol] + Fumarate [cytosol] | several | 2.A.56.-.- | - | -
Maleate cis-trans-isomerase | Maleate ⇌ Fumarate | cytosol | 5.2.1.1 | - | -
INSt2r | H+ [extracellular space] + Inosine [extracellular space] ⇌ H+ [cytosol] + Inosine [cytosol] | several | - | - | -
NAD transport, nuclear through pores | NAD [extracellular space] ⇌ NAD [cytosol] | several | - | - | -
NADP transporter | NADP [cytosol] ⇌ NADP [extracellular space] | several | - | - | -
S-adenosylmethionine permease SAM3 | H+ [extracellular space] + S-Adenosyl-L-methionine [extracellular space] ⇌ H+ [cytosol] + S-Adenosyl-L-methionine [cytosol] | several | - | - | -
S-Adenosyl-L-methionine:L-homocysteine S-methyltransferase | S-Adenosyl-L-methionine + Homocysteine → H+ + L-Methionine + S-Adenosyl-homocysteine | cytosol | 2.1.1.10 | - | -
S-Adenosyl-L-homocysteine hydrolase | H2O + S-Adenosyl-homocysteine ⇌ Adenosine + Homocysteine | cytosol | 3.3.1.1 | - | -
ADNt2r | H+ [extracellular space] + Adenosine [extracellular space] ⇌ H+ [cytosol] + Adenosine [cytosol] | several | - | - | -
L-methionine transport out via proton antiport | L-Methionine [cytosol] + H+ [extracellular space] → H+ [cytosol] + L-Methionine [extracellular space] | several | - | gnl_DSMZ_unitig_0_quiver_consensus_2053476_2054840 or gnl_DSMZ_unitig_0_quiver_consensus_826931_828514 | -
nonpolar-amino-acid-transporting ATPase | H2O [cytosol] + ATP [cytosol] + L-Methionine [extracellular space] → Phosphate [cytosol] + H+ [cytosol] + ADP [cytosol] + L-Methionine [cytosol] | several | 3.6.3.22 | gnl_DSMZ_unitig_0_quiver_consensus_1740272_1740970 | -
L-methionine reversible transport via proton symport | H+ [extracellular space] + L-Methionine [extracellular space] ⇌ H+ [cytosol] + L-Methionine [cytosol] | several | - | gnl_DSMZ_unitig_0_quiver_consensus_2053476_2054840 or gnl_DSMZ_unitig_0_quiver_consensus_826931_828514 | -
Maltose permease MAL31 | 2 H+ [extracellular space] + L-Malate [extracellular space] ⇌ 2 H+ [cytosol] + L-Malate [cytosol] | several | 2.A.56.-.- | - | -
succinyl-CoA:malate CoA-transferase | L-Malate + Succinyl-CoA ⇌ Succinate + Malyl-CoA | cytosol | 2.8.3.22 | - | -
Transport of succinate, extracellular | 2 H+ [extracellular space] + Succinate [extracellular space] ⇌ 2 H+ [cytosol] + Succinate [cytosol] | several | 2.A.56.-.- | - | -
succinate transport out via proton antiport (periplasm) | Succinate [cytosol] + H+ [extracellular space] → H+ [cytosol] + Succinate [extracellular space] | several | - | - | -
Succinate transport via ABC system | H2O [cytosol] + ATP [cytosol] + Succinate [extracellular space] → Phosphate [cytosol] + H+ [cytosol] + ADP [cytosol] + Succinate [cytosol] | several | - | gnl_DSMZ_unitig_0_quiver_consensus_2628993_2627053 or gnl_DSMZ_unitig_0_quiver_consensus_2695500_2693848 | -
Taurine transport via proton symport | H+ [extracellular space] + Taurine [extracellular space] ⇌ H+ [cytosol] + Taurine [cytosol] | several | - | - | -
L-idonate transport via proton symport, reversible (periplasm) | H+ [extracellular space] + L-Idonate [extracellular space] ⇌ H+ [cytosol] + L-Idonate [cytosol] | several | 3.6.3.- | - | -
acetyl-CoA:2-oxoglutarate C-acetyltransferase (thioester-hydrolysing, carboxymethyl forming) | H+ + CoA + Homocitrate ⇌ H2O + 2-Oxoglutarate + Acetyl-CoA | cytosol | 2.3.3.14, 4.1.3.21 | - | -
(1R,2S)-1-hydroxybutane-1,2,4-tricarboxylate:NAD+ oxidoreductase (decarboxylating) | NAD + Homoisocitrate → CO2 + NADH + 2-Oxoadipate | cytosol | 1.1.1.87, 1.1.1.286 | - | -
Homoisocitrate hydro-lyase | Homoisocitrate ⇌ H2O + cis-Homoaconitate | cytosol | 4.2.1.114 | - | -
cytochrome P450, CYP711 clan  [SP:A8ITR3_CHLRE] | H2O + DNTP ⇌ H+ + H2S + Paraoxon | cytosol | 1.14.14.1 | - | -
h2s transport (periplasm) | H+ [cytosol] + H2S [cytosol] ⇌ H+ [extracellular space] + H2S [extracellular space] | several | - | - | -
rxn03837 | H2O + Paraoxon ⇌ H+ + PNP + Diethylphosphoric acid | cytosol | 3.1.8.1 | - | -
rxn03721 | H2O + DNTP ⇌ H+ + PNP + DETP | cytosol | 3.1.8.1 | - | -
Pantothenate reversible transport via proton symport | H+ [extracellular space] + PAN [extracellular space] ⇌ H+ [cytosol] + PAN [cytosol] | several | - | - | -
4-Hydroxybenzoate transport via proton symport | H+ [extracellular space] + 4-Hydroxybenzoate [extracellular space] ⇌ H+ [cytosol] + 4-Hydroxybenzoate [cytosol] | several | - | - | -
5,6-Dihydrothymine:NADP+ oxidoreductase | NADP + Dihydrothymine ⇌ H+ + NADPH + Thymine | cytosol | 1.3.1.2 | - | -
Thymidylate 5'-phosphohydrolase | H2O + dTMP → Phosphate + Thymidine | cytosol | 3.1.3.5 | - | -
5,6-Dihydrothymine amidohydrolase | H2O + Dihydrothymine ⇌ H+ + 3-Ureidoisobutyrate | cytosol | 3.5.2.2 | - | -
3-Ureidoisobutyrate amidohydrolase | H2O + 2 H+ + 3-Ureidoisobutyrate → CO2 + NH3 + L-3-Amino-isobutyrate | cytosol | 3.5.1.6 | - | -
(S)-2-hydroxy-2-phenylacetate:acceptor 2-oxidoreductase | H+ + FMN + (S)-Mandelate → FMNH2 + Benzoylformate | cytosol | 1.1.99.31 | - | -
benzoylformate carboxy-lyase (benzaldehyde-forming) | H+ + Benzoylformate → CO2 + Benzaldehyde | cytosol | 4.1.1.7 | - | -
Cytidine-5'-monophosphate phosphohydrolase | H2O + CMP → Phosphate + Cytidine | cytosol | 3.1.3.5 | - | -
Lysophospholipase L1 (2-acylglycerophosphoethanolamine, n-C16:0) (periplasm) | H2O + 1-Acyl-sn-glycero-3-phosphoethanolamine hexadecanoyl → H+ + Palmitate + Glycerophosphoethanolamine | cytosol | 3.1.1.5 | - | -
Lysophospholipase L1 (2-acylglycerophosphoglycerol, n-C14:1) (periplasm) | H2O + 1-Acyl-sn-glycero-3-phosphoglycerol tetradec-7-enoyl → H+ + tetradecenoate + Glycerophosphoglycerol | cytosol | 3.1.1.5 | - | -
Glycerophosphodiester phosphodiesterase (Glycerophosphoglycerol) | H2O + Glycerophosphoglycerol → H+ + Glycerol-3-phosphate + Glycerol | cytosol | 3.1.4.46 | - | -
rxn90051_c0 | H2O + 4 ATP + 4 Glucose-1-phosphate → 4 PPi + 4 ADP + glycogen(n-1) | cytosol | 2.4.1.21 | - | -
glycogen synthase (ADPGlc) | ADPglucose + glycogen(n-1) → ADP + Glycogen | cytosol | 2.4.1.21 | - | -
D-Mannitol-1-phosphate phosphohydrolase | H2O + D-mannitol-1-phosphate → Phosphate + D-Mannitol | cytosol | 3.1.3.22 | - | -
Fatty acid (dodecanoate) transport via facilitated irreversible diffusion (extracellular to periplasm) | ddca [cytosol] ⇌ ddca [extracellular space] | several | - | - | -
UDP-N-acetyl-D-glucosamine 2-epimerase | H2O + UDP-N-acetylglucosamine → UDP + N-Acetyl-D-mannosamine | cytosol | 5.1.3.14 | - | -
N-acetylneuraminate proton symport | H+ [extracellular space] + Neu5Ac [extracellular space] ⇌ H+ [cytosol] + Neu5Ac [cytosol] | several | - | - | -
Lysophospholipase L2 (2-acylglycerophosphotidate, n-C14:0) | H2O + 2-tetradecanoyl-sn-glycerol 3-phosphate → 2 H+ + Glycerol-3-phosphate + Myristic acid | cytosol | 3.1.1.5 | - | -
Lysophospholipase L2 (2-acylglycerophosphoethanolamine, n-C14:0) | H2O + 2-Acyl-sn-glycero-3-phosphoethanolamine tetradecanoyl → H+ + Myristic acid + Glycerophosphoethanolamine | cytosol | 3.1.1.5 | - | -
TRANS-RXNAVI-26716.ce | GTP [cytosol] + H+ [extracellular space] → H+ [cytosol] + GTP [extracellular space] | several | - | - | -
Inosine 5'-triphosphate pyrophosphohydrolase | H2O + ITP → PPi + 2 H+ + IMP | cytosol | 3.6.1.23, 3.6.1.9, 3.6.1.19 | - | -
3-Sulfo-L-alanine carboxy-lyase (taurine-forming) | H+ + L-Cysteate → CO2 + Taurine | cytosol | 4.1.1.29 | - | -
Heme transport via ABC system | H2O [cytosol] + ATP [cytosol] + Heme [extracellular space] → Phosphate [cytosol] + H+ [cytosol] + ADP [cytosol] + Heme [cytosol] | several | - | gnl_DSMZ_unitig_0_quiver_consensus_1698459_1697002 or gnl_DSMZ_unitig_0_quiver_consensus_668689_667100 | -
heme-transporting ATPase | H2O [cytosol] + ATP [cytosol] + Heme [cytosol] → Phosphate [cytosol] + H+ [cytosol] + ADP [cytosol] + Heme [extracellular space] | several | 3.6.3.41 | gnl_DSMZ_unitig_0_quiver_consensus_1698459_1697002 or gnl_DSMZ_unitig_0_quiver_consensus_668689_667100 | -
zinc transport via ABC system | H2O [cytosol] + ATP [cytosol] + Zn2+ [extracellular space] → Phosphate [cytosol] + H+ [cytosol] + ADP [cytosol] + Zn2+ [cytosol] | several | 3.A.1.15.-, 7.2.2.s | gnl_DSMZ_unitig_0_quiver_consensus_2976207_2978387 or gnl_DSMZ_unitig_0_quiver_consensus_3016166_3018358 or gnl_DSMZ_unitig_0_quiver_consensus_3237672_3239600 | -
Zn2+-exporting ATPase | H2O [cytosol] + ATP [cytosol] + Zn2+ [cytosol] → Phosphate [cytosol] + H+ [cytosol] + ADP [cytosol] + Zn2+ [extracellular space] | several | 3.6.3.5, 7.2.2.j | gnl_DSMZ_unitig_0_quiver_consensus_2976207_2978387 or gnl_DSMZ_unitig_0_quiver_consensus_3016166_3018358 or gnl_DSMZ_unitig_0_quiver_consensus_3237672_3239600 | -
ATP phosphohydrolase (polar-amino-acid-importing) | H2O [cytosol] + ATP [cytosol] + L-Lysine [extracellular space] → Phosphate [cytosol] + H+ [cytosol] + ADP [cytosol] + L-Lysine [cytosol] | several | 3.6.3.21 | gnl_DSMZ_unitig_0_quiver_consensus_2043820_2045115 or gnl_DSMZ_unitig_0_quiver_consensus_2045150_2045920 or gnl_DSMZ_unitig_0_quiver_consensus_2917823_2918569 | -
L-lysine transport out via proton antiport reversible | L-Lysine [cytosol] + H+ [extracellular space] → H+ [cytosol] + L-Lysine [extracellular space] | several | - | gnl_DSMZ_unitig_0_quiver_consensus_2053497_2054852 | -
Lysine transporter | L-Lysine [extracellular space] + H+ [extracellular space] ⇌ H+ [cytosol] + L-Lysine [cytosol] | several | - | gnl_DSMZ_unitig_0_quiver_consensus_2053497_2054852 | -
ATP phosphohydrolase (polar-amino-acid-importing) | H2O [cytosol] + ATP [cytosol] + L-Arginine [extracellular space] → Phosphate [cytosol] + H+ [cytosol] + ADP [cytosol] + L-Arginine [cytosol] | several | 3.6.3.21, 3.A.1.3.- | gnl_DSMZ_unitig_0_quiver_consensus_1954901_1955620 or gnl_DSMZ_unitig_0_quiver_consensus_2043820_2045115 or gnl_DSMZ_unitig_0_quiver_consensus_2045150_2045920 or gnl_DSMZ_unitig_0_quiver_consensus_2917814_2918575 | -
Arginine symporter | L-Arginine [extracellular space] + H+ [extracellular space] ⇌ H+ [cytosol] + L-Arginine [cytosol] | several | - | gnl_DSMZ_unitig_0_quiver_consensus_2053476_2054840 | -
L-arginine transport out via proton antiport (cytoplasm to periplasm) | L-Arginine [cytosol] + H+ [extracellular space] → H+ [cytosol] + L-Arginine [extracellular space] | several | - | gnl_DSMZ_unitig_0_quiver_consensus_2053476_2054840 | -
L-Arginine amidinohydrolase | H2O + L-Arginine → Ornithine + Urea | cytosol | 3.5.3.1 | - | -
monosaccharide-transporting ATPase | H2O [cytosol] + ATP [cytosol] + D-Ribose [extracellular space] → Phosphate [cytosol] + H+ [cytosol] + ADP [cytosol] + D-Ribose [cytosol] | several | 3.6.3.17 | gnl_DSMZ_unitig_0_quiver_consensus_2417725_2416253 | -
D-ribose transport out via ABC system | H2O [cytosol] + ATP [cytosol] + D-Ribose [cytosol] → Phosphate [cytosol] + H+ [cytosol] + ADP [cytosol] + D-Ribose [extracellular space] | several | 3.A.1.2.- | gnl_DSMZ_unitig_0_quiver_consensus_2417725_2416253 | -
ATP phosphohydrolase (polar-amino-acid-importing) | H2O [cytosol] + ATP [cytosol] + L-Histidine [extracellular space] → Phosphate [cytosol] + H+ [cytosol] + ADP [cytosol] + L-Histidine [cytosol] | several | 3.6.3.21 | gnl_DSMZ_unitig_0_quiver_consensus_1841184_1841900 or gnl_DSMZ_unitig_0_quiver_consensus_1954901_1955620 or gnl_DSMZ_unitig_0_quiver_consensus_2043820_2045115 or gnl_DSMZ_unitig_0_quiver_consensus_2045150_2045920 or gnl_DSMZ_unitig_0_quiver_consensus_2917823_2918569 | -
HISt2 | L-Histidine [extracellular space] + H+ [extracellular space] ⇌ H+ [cytosol] + L-Histidine [cytosol] | several | - | gnl_DSMZ_unitig_0_quiver_consensus_200730_202013 or gnl_DSMZ_unitig_0_quiver_consensus_2053497_2054789 | -
L-histidine transport in via proton antiport (vacuolar) | L-Histidine [cytosol] + H+ [extracellular space] → H+ [cytosol] + L-Histidine [extracellular space] | several | - | gnl_DSMZ_unitig_0_quiver_consensus_200730_202013 or gnl_DSMZ_unitig_0_quiver_consensus_2053497_2054789 | -
Cobalt-ABC transport | H2O [cytosol] + ATP [cytosol] + Co2+ [extracellular space] → Phosphate [cytosol] + H+ [cytosol] + ADP [cytosol] + Co2+ [cytosol] | several | - | gnl_DSMZ_unitig_0_quiver_consensus_1698783_1696963 or gnl_DSMZ_unitig_0_quiver_consensus_2976207_2978387 or gnl_DSMZ_unitig_0_quiver_consensus_3016166_3018358 or gnl_DSMZ_unitig_0_quiver_consensus_3237672_3239600 | -
Cobalt (Co+2) ABC transporter (periplasm) | H2O [cytosol] + ATP [cytosol] + Co2+ [cytosol] → Phosphate [cytosol] + H+ [cytosol] + ADP [cytosol] + Co2+ [extracellular space] | several | - | gnl_DSMZ_unitig_0_quiver_consensus_1698783_1696963 or gnl_DSMZ_unitig_0_quiver_consensus_2976207_2978387 or gnl_DSMZ_unitig_0_quiver_consensus_3016166_3018358 or gnl_DSMZ_unitig_0_quiver_consensus_3237672_3239600 | -
ATP phosphohydrolase (polar-amino-acid-importing) | H2O [cytosol] + ATP [cytosol] + L-Threonine [extracellular space] → Phosphate [cytosol] + H+ [cytosol] + ADP [cytosol] + L-Threonine [cytosol] | several | 3.6.3.21 | gnl_DSMZ_unitig_0_quiver_consensus_1739442_1740188 or gnl_DSMZ_unitig_0_quiver_consensus_1740272_1740970 or gnl_DSMZ_unitig_0_quiver_consensus_1954901_1955620 or gnl_DSMZ_unitig_0_quiver_consensus_2917823_2918569 | -
THRt2 | L-Threonine [extracellular space] + H+ [extracellular space] ⇌ H+ [cytosol] + L-Threonine [cytosol] | several | - | gnl_DSMZ_unitig_0_quiver_consensus_2053497_2054852 | -
L-threonine efflux transport via proton antiport (periplasm) | L-Threonine [cytosol] + H+ [extracellular space] → H+ [cytosol] + L-Threonine [extracellular space] | several | - | gnl_DSMZ_unitig_0_quiver_consensus_2053497_2054852 | -
L-threonine  via sodium symport (periplasm) | L-Threonine [extracellular space] + Na+ [extracellular space] ⇌ L-Threonine [cytosol] + Na+ [cytosol] | several | - | gnl_DSMZ_unitig_0_quiver_consensus_2053497_2054852 | -
transport of l-threonine [cytosol-extraorganism](secondary antiport) | L-Threonine [cytosol] + H+ [extracellular space] ⇌ H+ [cytosol] + L-Threonine [periplasm] | several | - | gnl_DSMZ_unitig_0_quiver_consensus_2053497_2054852 | -
L-arabinose transport via ABC system | H2O [cytosol] + ATP [cytosol] + L-Arabinose [extracellular space] → Phosphate [cytosol] + H+ [cytosol] + ADP [cytosol] + L-Arabinose [cytosol] | several | - | gnl_DSMZ_unitig_0_quiver_consensus_2417710_2416253 or gnl_DSMZ_unitig_0_quiver_consensus_2886735_2887808 | -
L-arabinose transport via proton symport | L-Arabinose [extracellular space] + H+ [extracellular space] ⇌ H+ [cytosol] + L-Arabinose [cytosol] | several | - | gnl_DSMZ_unitig_0_quiver_consensus_2122661_2124055 or gnl_DSMZ_unitig_0_quiver_consensus_3253177_3252077 | -
L-arabinose transport via proton antiport (periplasm) | L-Arabinose [cytosol] + H+ [extracellular space] → H+ [cytosol] + L-Arabinose [extracellular space] | several | - | gnl_DSMZ_unitig_0_quiver_consensus_2122661_2124055 or gnl_DSMZ_unitig_0_quiver_consensus_3253177_3252077 | -
nickel transport via ABC system | H2O [cytosol] + ATP [cytosol] + Ni2+ [extracellular space] → Phosphate [cytosol] + H+ [cytosol] + ADP [cytosol] + Ni2+ [cytosol] | several | 3.6.3.24, 7.2.2.i | gnl_DSMZ_unitig_0_quiver_consensus_1698783_1696963 or gnl_DSMZ_unitig_0_quiver_consensus_2976207_2978387 or gnl_DSMZ_unitig_0_quiver_consensus_3016166_3018358 or gnl_DSMZ_unitig_0_quiver_consensus_660616_661593 | -
Nickle (Ni+2) ABC transporter (periplasm) | H2O [cytosol] + ATP [cytosol] + Ni2+ [cytosol] → Phosphate [cytosol] + H+ [cytosol] + ADP [cytosol] + Ni2+ [extracellular space] | several | - | gnl_DSMZ_unitig_0_quiver_consensus_1698783_1696963 or gnl_DSMZ_unitig_0_quiver_consensus_2976207_2978387 or gnl_DSMZ_unitig_0_quiver_consensus_3016166_3018358 or gnl_DSMZ_unitig_0_quiver_consensus_660616_661593 | -
ATP phosphohydrolase (polar-amino-acid-importing) | H2O [cytosol] + ATP [cytosol] + L-Cysteine [extracellular space] → Phosphate [cytosol] + H+ [cytosol] + ADP [cytosol] + L-Cysteine [cytosol] | several | 3.6.3.21 | gnl_DSMZ_unitig_0_quiver_consensus_1954901_1955620 | -
L-cysteine export via ABC system (cytoplasm to periplasm) | H2O [cytosol] + ATP [cytosol] + L-Cysteine [cytosol] → Phosphate [cytosol] + H+ [cytosol] + ADP [cytosol] + L-Cysteine [extracellular space] | several | - | gnl_DSMZ_unitig_0_quiver_consensus_1954901_1955620 | -
L-cysteine reversible transport via proton symport | H+ [extracellular space] + L-Cysteine [extracellular space] ⇌ H+ [cytosol] + L-Cysteine [cytosol] | several | - | gnl_DSMZ_unitig_0_quiver_consensus_2053497_2054852 or gnl_DSMZ_unitig_0_quiver_consensus_89719_88232 | -
L-asparagine transport in via proton symport | H+ [extracellular space] + L-Asparagine [extracellular space] ⇌ H+ [cytosol] + L-Asparagine [cytosol] | several | - | gnl_DSMZ_unitig_0_quiver_consensus_2053497_2054852 | -
L-asparagine transport in via proton antiport (vacuolar) | L-Asparagine [cytosol] + H+ [extracellular space] → H+ [cytosol] + L-Asparagine [extracellular space] | several | - | gnl_DSMZ_unitig_0_quiver_consensus_2053497_2054852 | -
L-asparagine transport via ABC system (periplasm) | H2O [cytosol] + ATP [cytosol] + L-Asparagine [extracellular space] → Phosphate [cytosol] + H+ [cytosol] + ADP [cytosol] + L-Asparagine [cytosol] | several | 3.6.3.21 | gnl_DSMZ_unitig_0_quiver_consensus_1954904_1955626 or gnl_DSMZ_unitig_0_quiver_consensus_2045150_2045920 or gnl_DSMZ_unitig_0_quiver_consensus_2917823_2918569 | -
L-asparagine hydro-lyase (3-cyanoalanine-forming) | L-Asparagine ⇌ H2O + L-3-Cyanoalanine | cytosol | 4.2.1.65 | - | -
3-Cyano-L-alanine aminohydrolase | 2 H2O + L-3-Cyanoalanine → NH3 + L-Aspartate | cytosol | 3.5.5.4 | - | -
calcium efflux  via ABC system | H2O [cytosol] + ATP [cytosol] + Ca2+ [cytosol] → Phosphate [cytosol] + H+ [cytosol] + ADP [cytosol] + Ca2+ [extracellular space] | several | 3.6.3.-, 3.6.3.8, 7.2.2.h | gnl_DSMZ_unitig_0_quiver_consensus_3016166_3018358 | -
calcium transport via ABC system | H2O [cytosol] + ATP [cytosol] + Ca2+ [extracellular space] → Phosphate [cytosol] + H+ [cytosol] + ADP [cytosol] + Ca2+ [cytosol] | several | 3.6.3.- | gnl_DSMZ_unitig_0_quiver_consensus_3016166_3018358 | -
Cadmium-translocating P-type ATPase | H2O [cytosol] + ATP [cytosol] + Cd2+ [cytosol] → Phosphate [cytosol] + H+ [cytosol] + ADP [cytosol] + Cd2+ [extracellular space] | several | 3.6.3.3, 3.6.3.46, 3.A.3.-.- | gnl_DSMZ_unitig_0_quiver_consensus_2976207_2978387 or gnl_DSMZ_unitig_0_quiver_consensus_3016154_3018358 or gnl_DSMZ_unitig_0_quiver_consensus_3237672_3239600 | -
cadmium transport in via ABC system | H2O [cytosol] + ATP [cytosol] + Cd2+ [extracellular space] → Phosphate [cytosol] + H+ [cytosol] + ADP [cytosol] + Cd2+ [cytosol] | several | - | gnl_DSMZ_unitig_0_quiver_consensus_2976207_2978387 or gnl_DSMZ_unitig_0_quiver_consensus_3016154_3018358 or gnl_DSMZ_unitig_0_quiver_consensus_3237672_3239600 | -
Copper-transporting ATPase | H2O [cytosol] + ATP [cytosol] + Cu2+ [cytosol] → Phosphate [cytosol] + H+ [cytosol] + ADP [cytosol] + Cu2+ [extracellular space] | several | 3.6.3.-, 3.6.3.4, 3.A.3.-.- | gnl_DSMZ_unitig_0_quiver_consensus_2976453_2978462 or gnl_DSMZ_unitig_0_quiver_consensus_3016154_3018358 or gnl_DSMZ_unitig_0_quiver_consensus_3237672_3239600 | -
copper transport out via proton antiport | H+ [extracellular space] + Cu2+ [cytosol] ⇌ H+ [cytosol] + Cu2+ [extracellular space] | several | - | gnl_DSMZ_unitig_0_quiver_consensus_1605326_1604268 | -
Copper transport via ABC system | H2O [cytosol] + ATP [cytosol] + Cu2+ [extracellular space] → Phosphate [cytosol] + H+ [cytosol] + ADP [cytosol] + Cu2+ [cytosol] | several | - | gnl_DSMZ_unitig_0_quiver_consensus_2976453_2978462 or gnl_DSMZ_unitig_0_quiver_consensus_3016154_3018358 or gnl_DSMZ_unitig_0_quiver_consensus_3237672_3239600 | -
nitrite transport in via proton symport, reversible | H+ [extracellular space] + Nitrite [extracellular space] ⇌ H+ [cytosol] + Nitrite [cytosol] | several | - | gnl_DSMZ_unitig_0_quiver_consensus_2228397_2229653 | -
nitrite transport out via proton antiport | Nitrite [cytosol] + H+ [extracellular space] → H+ [cytosol] + Nitrite [extracellular space] | several | - | gnl_DSMZ_unitig_0_quiver_consensus_2228397_2229653 | -
Lactose transport via proton aniport (periplasm) | LACT [cytosol] + H+ [extracellular space] → H+ [cytosol] + LACT [extracellular space] | several | - | gnl_DSMZ_unitig_0_quiver_consensus_2122661_2124055 | -
Lactose transport via proton symport (periplasm) | H+ [extracellular space] + LACT [extracellular space] ⇌ H+ [cytosol] + LACT [cytosol] | several | - | gnl_DSMZ_unitig_0_quiver_consensus_2122661_2124055 | -